One subsystem of KBase model GCF_000754275.1, a genome-scale metabolic model of Pasteurella multocida: 9 reactions and 10 genes.
The model file names no subsystems; reactions are grouped by the subsystem or pathway that their identifiers have in BiGG, VMH, KEGG or MetaCyc, so a group may be only a fragment of its pathway.

1. L-Aspartate:ammonia ligase (AMP-forming), EC 6.3.1.1, 6.3.5.4
   ATP + NH3 + L-Aspartate => PPi + AMP + 2 H+ + L-Asparagine  (cytosol)
   Genes: DR93_RS02075

2. (S)-1-pyrroline-5-carboxylate:NAD+ oxidoreductase, EC 1.5.1.12
   2 H2O + NAD + 1-Pyrroline-5-carboxylate <=> NADH + L-Glutamate + H+  (cytosol)
   Genes: DR93_RS06720

3. L-glutamine:D-fructose-6-phosphate isomerase (deaminating), EC 2.6.1.16
   L-Glutamine + D-fructose-6-phosphate <=> L-Glutamate + D-Glucosamine phosphate  (cytosol)
   Genes: DR93_RS03045

4. L-Glutamate:ammonia ligase (ADP-forming), EC 6.3.1.2
   ATP + NH3 + L-Glutamate => ADP + Phosphate + L-Glutamine + H+  (cytosol)
   Genes: DR93_RS03890

5. L-Glutamate:NADP+ oxidoreductase (deaminating), EC 1.4.1.3, 1.4.1.4
   H2O + NADP + L-Glutamate <=> NADPH + NH3 + 2-Oxoglutarate + H+  (cytosol)
   Genes: DR93_RS09990

6. L-Aspartate:2-oxoglutarate aminotransferase, EC 2.6.1.1
   2-Oxoglutarate + L-Aspartate <=> L-Glutamate + Oxaloacetate  (cytosol)
   Genes: DR93_RS07125 and DR93_RS01050

7. L-Citrulline:L-aspartate ligase (AMP-forming), EC 6.3.4.5
   ATP + L-Aspartate + Citrulline <=> PPi + AMP + 2 H+ + L-Argininosuccinate  (cytosol)
   Genes: DR93_RS08100

8. 2-(Nomega-L-arginino)succinate arginine-lyase (fumarate-forming), EC 4.3.2.1
   L-Argininosuccinate <=> L-Arginine + Fumarate  (cytosol)
   Genes: DR93_RS04115

9. L-Aspartate ammonia-lyase, EC 3.5.1.38, 4.3.1.1
   L-Aspartate <=> NH3 + Fumarate  (cytosol)
   Genes: DR93_RS04225

Subsystem: Alanine, aspartate and glutamate metabolism